Pyrimidine catabolism in Clostridium sp 7 3 54FAA
Subsystem of AGORA2 Clostridium sp 7 3 54FAA, a genome-scale metabolic model of Clostridium sp 7 3 54FAA, version 2.01. It holds 14 reactions and 9 genes.

1. DCMP Deaminase, EC 3.5.4.12
   dCMP + H2O + H+ <-> dUMP + Ammonium  (cytosol)
   Genes: HMPREF1020_RS12025

2. 5-Nucleotidase (dUMP), EC 3.1.3.5, 3.1.3.89
   dUMP + H2O -> Deoxyuridine + phosphate  (cytosol)
   Genes: HMPREF1020_RS01415

3. Dihydropyrimidinase (5, 6-Dihydrouracil), EC 3.5.2.2
   5,6-dihydrouracil + H2O -> N-carbamoyl-beta-alaninate + H+  (cytosol)
   Genes: HMPREF1020_RS21520

4. Dihydropyrimidinase (Dihydrothymine), EC 3.5.2.2
   5,6-dihydrothymine + H2O -> 3-Ureidoisobutyrate + H+  (cytosol)
   Genes: HMPREF1020_RS21520

5. DUTP Diphosphatase, EC 3.6.1.-, 3.6.1.23, 3.6.1.9
   dUTP + H2O -> dUMP + H+ + Diphosphate  (cytosol)
   Genes: HMPREF1020_RS07105

6. 5-Nucleotidase (dCMP), EC 3.1.3.5, 3.1.3.89
   dCMP + H2O -> Deoxycytidine + phosphate  (cytosol)
   Genes: HMPREF1020_RS01415

7. Deoxycytidine Deaminase, EC 3.5.4.5
   Deoxycytidine + H2O + H+ -> Deoxyuridine + Ammonium  (cytosol)
   Genes: HMPREF1020_RS07575 or HMPREF1020_RS03440

8. 5-Nucleotidase (CMP), EC 3.1.3.5, 3.1.3.91
   CMP + H2O -> Cytidine + phosphate  (cytosol)
   Genes: HMPREF1020_RS01415

9. Cytidine Deaminase, EC 3.5.4.5
   Cytidine + H2O + H+ -> Ammonium + Uridine  (cytosol)
   Genes: HMPREF1020_RS03440 or HMPREF1020_RS07575

10. Pyrimidine-Nucleoside Phosphorylase (Uracil), EC 2.4.2.2, 2.4.2.3
   phosphate + Uridine <-> alpha-D-Ribose 1-phosphate + uracil  (cytosol)
   Genes: HMPREF1020_RS07570 or HMPREF1020_RS20905

11. pyrimidine-nucleoside phosphorylase (cytosine), EC 2.4.2.2
   cytosine + alpha-D-Ribose 1-phosphate -> Cytidine + phosphate  (cytosol)
   Genes: HMPREF1020_RS07570

12. 5-Nucleotidase (dTMP), EC 3.1.3.35, 3.1.3.5, 3.1.3.89
   dTMP + H2O -> phosphate + Thymidine  (cytosol)
   Genes: HMPREF1020_RS01415

13. P1,P4-Bis(5-nucleosyl)-tetraphosphate nucleotidohydrolase, EC 3.6.1.17
   H2O + P1,P4-Bis(5-uridyl) tetraphosphate; UppppU <-> 2 H+ + UMP + UTP  (cytosol)
   Genes: HMPREF1020_RS21460

14. 5-Nucleotidase (UMP), EC 3.1.3.5
   H2O + UMP -> phosphate + Uridine  (cytosol)
   Genes: HMPREF1020_RS01415